A KEGG organism pathway
Organism: Helicobacter pylori BM012S (Prokaryotes > Bacteria > Campylobacterota > Helicobacter)
The steps and any description are KEGG's general ones. This genome's genes are matched to them by orthology.

Interactions and regulation (reference wiring, genes placed by orthology):
  Molybdate is linked to the complex of U064_1201 [modC] + U064_1202 [modB] + U064_1203 [modA] (relation type not given).
  L-Cystine is linked to the complex of U064_0739 [tcyB] + U064_0738 [tcyA] (relation type not given).
  Lipopolysaccharide is linked to the complex of U064_1023 [lptB] + U064_1524 [lptG] + U064_1412 [lptF] (relation type not given).
  Betaine/Choline/L-Proline is linked to the complex of U064_1127 [opuA] + U064_1126 [opuC] (relation type not given).
  D-Methionine is linked to the complex of U064_1619 [metN] + U064_1620 [metI] + U064_1607 [metQ] (relation type not given).
  Dipeptide/Heme/5-Aminolevulinate is linked to the complex of U064_0643 [dppF] + U064_0642 [dppD] + U064_0641 [dppC] + U064_0640 [dppB] + U064_0639 [dppA] (relation type not given).
  Phospholipid is linked to the complex of U064_1491 [mlaF] + U064_1492 [mlaE] + U064_1490 [mlaD] (relation type not given).

Genes:
  U064_1203: Molybdenum ABC transporter [K02020]
  U064_1202: Molybdenum transport system permease protein ModB [K02018]
  U064_1201: Molybdenum transport ATP-binding protein ModC [K02017; EC 7.3.2.5]
  U064_1126: Osmoprotection protein ProWX [K05845, K05846]
  U064_1127: osmoprotection ATP-binding protein [K05847; EC 7.6.2.9]
  U064_1490: ABC transport system substrate binding protein [K02067]
  U064_1492: permease [K02066]
  U064_1491: Methionine ABC transporter ATP-binding protein [K02065]
  U064_0738: putative amino acid ABC transporter [K02424]
  U064_0739: Putative ABC-type amino-acid transporter permease protein [K10009]
  U064_1607: Methionine ABC transporter substrate-binding protein [K02073]
  U064_1620: Methionine ABC transporter permease protein [K02072]
  U064_1619: Methionine ABC transporter ATP-binding protein [K02071]
  U064_0639: Dipeptide-binding ABC transporter, periplasmic substrate-binding component [K12368]
  U064_0640: Dipeptide transport system permease protein DppB [K12369]
  U064_0641: Dipeptide transport system permease protein DppC [K12370]
  U064_0642: Dipeptide transport ATP-binding protein DppD [K12371]
  U064_0643: Dipeptide transport ATP-binding protein DppF [K12372]
  U064_0355: periplasmic oligopeptide-binding protein OppA [K13893]
  U064_0356: Oligopeptide transport system permease protein OppB [K13894]
  U064_0594: Oligopeptide transport system permease protein OppC [K13895]
  U064_0593: Oligopeptide transport ATP-binding protein OppD [K13896]
  U064_1412: putative permease [K07091]
  U064_1524: Permease YjgP/YjgQ [K11720]
  U064_1023: Lipopolysaccharide ABC transporter [K06861; EC 7.5.2.5]
  U064_1058: Cell division protein FtsX [K09811]
  U064_1057: Cell division transporter [K09812]
  U064_1291: Phospholipid-lipopolysaccharide ABC transporter [K11085; EC 7.5.2.6]

This pathway is ABC transporters - Helicobacter pylori BM012S.
KEGG pathway hez02010
Class: Environmental Information Processing > Membrane transport
